Path2Models BMID000000140670: Reactions with no subsystem (part 2 of 6)
Organism: Salmonella gallinarum (strain 287/91 / NCTC 13346)
889 reactions and 585 genes.

reaction | equation | compartment | EC | gene rule | PMID
RXN-14050 | 1-pyrroline-3-hydroxy-5-carboxylate + NADP(+) + 2 H2O <=> NADPH + H(+) + 4-hydroxy-L-glutamate: C5H8NO5 | intracellular | - | MetaCyc_GH9O_2420_MONOMER | -
MNXR63636_i | H(+) + NADPH + succinyl-CoA <=> CoA + 4-oxobutanoate + NADP(+) | intracellular | 1.2.1.76 | MetaCyc_GH9O_1777_MONOMER or MetaCyc_GH9O_3459_MONOMER | -
MNXR61357_i: 3-succinoylsemialdehyde-pyridine dehydrogenase | 2 H(+) + NADPH + 4-oxo-4-(pyridin-3-yl)butanoate <=> 4-oxo-4-(pyridin-3-yl)butanal + H2O + NADP(+) | intracellular | 1.2.1.83 | - | -
MNXR61355_i: pesudooxynicotine oxidase | H2O + dioxygen + pseudooxynicotine <=> 4-oxo-4-(pyridin-3-yl)butanal + hydrogen peroxide + methylammonium | intracellular | 1.4.3.24 | - | -
MNXR7361_i: N,N-dimethyl-1,4-phenylenediamine, aniline:NADP+ oxidoreductase | 2 H(+) + 4-(dimethylamino)azobenzene + 2 NADPH <=> N,N-dimethyl-1,4-phenylenediamine + 2 NADP(+) + aniline | intracellular | 1.7.1.6 | MetaCyc_GH9O_1627_MONOMER | -
RXN-14014 | (4S)-4-hydroxy-2,3,4,5-tetrahydro-(2S)-dipicolinate + NADPH + H(+) <=> (S)-2,3,4,5-tetrahydrodipicolinate(2-) + NADP(+) + H2O | intracellular | - | MetaCyc_GH9O_76_MONOMER | -
MNXR9732_i: benzoyl-CoA,NADPH:oxygen oxidoreductase (3-hydroxylating) | H(+) + benzoyl-CoA + dioxygen + NADPH <=> 3-hydroxybenzoyl-CoA(4-) + H2O + NADP(+) | intracellular | 1.14.13.58 | - | -
MNXR20711_i | H(+) + 3-hydroxybenzoyl-CoA(4-) + dioxygen <=> CoA + 2,5-dihydroxybenzoate | intracellular | - | - | -
MNXR1609_i: 2-dehydro-D-gluconate:NADP+ 2-oxidoreductase | H(+) + NADPH + 2,5-didehydro-D-gluconate <=> NADP(+) + 2-dehydro-D-gluconate | intracellular | 1.1.1.274 | MetaCyc_GH9O_3352_MONOMER | -
MNXR10005_i: 5-dehydro-D-gluconate:NADP+ 2-oxidoreductase | H(+) + NADPH + 2,5-didehydro-D-gluconate <=> NADP(+) + 5-dehydro-D-gluconate | intracellular | 1.1.1.-, 1.1.1.215 | MetaCyc_GH9O_3352_MONOMER | -
MNXR7181_i: D-Gluconate:NADP+ 5-oxidoreductase | H(+) + NADPH + 5-dehydro-D-gluconate <=> D-gluconate + NADP(+) | intracellular | 1.1.1.69 | MetaCyc_GH9O_5629_MONOMER | -
MNXR24214_i | H2O + 6-phosphonatooxy-D-gluconate <=> D-gluconate + phosphate | intracellular | 3.1.3.- | MetaCyc_GH9O_4782_MONOMER | -
MNXR64079_i | H(+) + a cis,cis-delta17,29-3-oxo-C48:2-[acp] + NADPH <=> a cis,cis-delta17,29-3-hydroxyC48:2-[acp] + NADP(+) | intracellular | 1.1.1.100 | MetaCyc_GH9O_2325_MONOMER | -
MNXR64035_i | H(+) + a cis-delta9-3-oxo-C28:1-[acp] + NADPH <=> a cis-delta9-3-hydroxyC28:1-[acp] + NADP(+) | intracellular | 1.1.1.100 | MetaCyc_GH9O_2325_MONOMER | -
MNXR64021_i | H(+) + a cis-delta11-3-oxo-C30:1-[acp] + NADPH <=> a cis-delta11-3-hydroxyC30:1-[acp] + NADP(+) | intracellular | 1.1.1.100 | MetaCyc_GH9O_2325_MONOMER | -
MNXR23882_i | H(+) + NADPH + a 3-oxo-palmitoyl-[acp] <=> an (R)-3-hydroxypalmitoyl-[acp] + NADP(+) | intracellular | 1.1.1.100 | MetaCyc_GH9O_2325_MONOMER | -
MNXR64043_i | H(+) + a cis-delta21-3-oxo-C40:1-[acp] + NADPH <=> a cis-delta21-3-hydroxyC40:1-[acp] + NADP(+) | intracellular | 1.1.1.100 | MetaCyc_GH9O_2325_MONOMER | -
MNXR64012_i | H(+) + a cis-delta19-3-oxo-C38:1-[acp] + NADPH <=> a cis-delta19-3-hydroxyC38:1-[acp] + NADP(+) | intracellular | 1.1.1.100 | MetaCyc_GH9O_2325_MONOMER | -
MNXR64031_i | H(+) + a cis,cis-delta13,25-3-oxo-C44:2-[acp] + NADPH <=> a cis,cis-delta13,25-3-hydroxyC44:2-[acp] + NADP(+) | intracellular | 1.1.1.100 | MetaCyc_GH9O_2325_MONOMER | -
MNXR23892_i | H(+) + a 3-oxo-cis-vaccenoyl-[acp] + NADPH <=> a (R)-3-hydroxy-cis-vaccenoyl-[acp] + NADP(+) | intracellular | 1.1.1.100 | MetaCyc_GH9O_2325_MONOMER | -
MNXR23893_i | a (R)-3-hydroxy-cis-vaccenoyl-[acp] <=> a cis-vaccen-2-enoyl-[acp] + H2O | intracellular | 4.2.1.59 | - | -
MNXR23894_i | H(+) + a cis-vaccen-2-enoyl-[acp] + NADPH <=> a cis-vaccenoyl-[acp] + NADP(+) | intracellular | - | - | -
MNXR37890_i | H(+) + cis-vaccenate + holo-[acyl-carrier protein] <=> a cis-vaccenoyl-[acp] + H2O | intracellular | 3.1.2.14 | - | -
MNXR20965_i | H(+) + a 3-oxo-cis-Δ7-tetradecenoyl-[acp] + NADPH <=> a 3R-hydroxy cis Δ7-tetradecenoyl-[acp] + NADP(+) | intracellular | 1.1.1.100 | MetaCyc_GH9O_2325_MONOMER | -
MNXR20966_i | a 3R-hydroxy cis Δ7-tetradecenoyl-[acp] <=> a trans-Δ3-cis-Δ7-tetradecenoyl-[acp] + H2O | intracellular | 4.2.1.59 | - | -
MNXR20967_i | H(+) + a trans-Δ3-cis-Δ7-tetradecenoyl-[acp] + NADPH <=> a cis-Δ7-tetradecenoyl-[acp] + NADP(+) | intracellular | 1.3.1.10 | - | -
MNXR37316_i | a 3-oxo-cis-Δ9-hexadecenoyl-[acp] + CO(2) + holo-[acyl-carrier protein] <=> a cis-Δ7-tetradecenoyl-[acp] + a malonyl-[acp] | intracellular | 2.3.1.41 | - | -
MNXR47463_i | CO(2) + an acetoacetyl-[acp] + holo-[acyl-carrier protein] <=> acetyl-[acyl-carrier protein] + a malonyl-[acp] | intracellular | 2.3.1.41 | MetaCyc_GH9O_590_MONOMER or MetaCyc_GH9O_2323_MONOMER or MetaCyc_GH9O_2327_MONOMER | -
MNXR24531_i | CoA + CO(2) + a 3-oxo-behenoyl-[acp] <=> icosanoyl-CoA(4-) + a malonyl-[acp] | intracellular | 2.3.1.41 | MetaCyc_GH9O_2327_MONOMER | -
MNXR62017_i | H(+) + holo-[acyl-carrier protein] + malonyl-CoA <=> CoA + a malonyl-[acp] | intracellular | 2.3.1.39 | MetaCyc_GH9O_2326_MONOMER | -
MNXR62388_i | a 3-oxo-glutaryl-[acp] methyl ester + CoA + CO(2) <=> a malonyl-[acp] + malonyl-CoA methyl ester | intracellular | 2.3.1.180 | - | -
MNXR37413_i | a 3-oxo-pimelyl-[acp] methyl ester + CO(2) + holo-[acyl-carrier protein] <=> a glutaryl-[acp] methyl ester + a malonyl-[acp] | intracellular | 2.3.1.41 | - | -
MNXR21508_i | H(+) + an enoylglutaryl-[acp] methyl ester + NADPH <=> a glutaryl-[acp] methyl ester + NADP(+) | intracellular | 1.3.1.10 | - | -
MNXR64085_i | H(+) + a cis,cis-delta11,29-3-oxo-C48:2-[acp] + NADPH <=> a cis,cis-delta11,29-3-hydroxy C48:2-[acp] + NADP(+) | intracellular | 1.1.1.100 | MetaCyc_GH9O_2325_MONOMER | -
MNXR64074_i | H(+) + a cis,cis-delta21,39-3-oxo-C58:2-[acp] + NADPH <=> a cis,cis-delta21,39-3-hydroxyC58:2-[acp] + NADP(+) | intracellular | 1.1.1.100 | MetaCyc_GH9O_2325_MONOMER | -
MNXR2261_i: reduced-riboflavin:NADP+ oxidoreductase | 2 H(+) + riboflavin + NADPH <=> H(+) + reduced riboflavin + NADP(+) | intracellular | 1.5.1.30, 1.5.1.41 | MetaCyc_GH9O_4926_MONOMER | -
MNXR64040_i | H(+) + a cis,cis-delta7,19-3-oxo-C38:2-[acp] + NADPH <=> a cis,cis-delta7,19-3-hydroxyC38:2-[acp] + NADP(+) | intracellular | 1.1.1.100 | MetaCyc_GH9O_2325_MONOMER | -
MNXR21510_i | H(+) + a 3-oxo-pimelyl-[acp] methyl ester + NADPH <=> a 3R-hydroxypimelyl-[acp] methyl ester + NADP(+) | intracellular | 1.1.1.100 | MetaCyc_GH9O_2325_MONOMER | -
MNXR21511_i | a 3R-hydroxypimelyl-[acp] methyl ester <=> an enoylpimelyl-[acp] methyl ester + H2O | intracellular | 4.2.1.59 | - | -
MNXR21512_i | H(+) + an enoylpimelyl-[acp] methyl ester + NADPH <=> a pimelyl-[acp] methyl ester + NADP(+) | intracellular | 1.3.1.10 | - | -
MNXR21513_i | H(+) + a pimelyl-[acp] + methanol <=> a pimelyl-[acp] methyl ester + H2O | intracellular | 3.1.1.85 | - | -
MNXR64091_i | H(+) + a cis,cis-delta19,31-3-oxo-C50:2-[acp] + NADPH <=> a cis,cis-delta19,31-3-hydroxyC50:2-[acp] + NADP(+) | intracellular | 1.1.1.100 | MetaCyc_GH9O_2325_MONOMER | -
MNXR24442_i | NADPH + a 3-oxo-behenoyl-[acp] <=> NADP(+) + a (R)-3-hydroxybehenoyl-[acp] | intracellular | 1.1.1.100 | MetaCyc_GH9O_2325_MONOMER | -
MNXR62701_i | H(+) + NADPH + selenodiglutathione(2-) <=> H(+) + NADP(+) + glutathione + glutathioselenol(1-) | intracellular | - | - | -
MNXR59599_i: S-(2-Hydroxyacyl)glutathione hydrolase | H2O + S-(2-hydroxyacyl)glutathione <=> glutathione + 2-hydroxy carboxylate | intracellular | 3.1.2.6 | MetaCyc_GH9O_3345_MONOMER | -
MNXR20437_i | glutathione + RX <=> HX + a glutathione-toxin conjugate | intracellular | 2.5.1.18 | MetaCyc_GH9O_3912_MONOMER or MetaCyc_GH9O_4566_MONOMER | -
MNXR35949_i | H2O + a glutathione-toxin conjugate <=> a [Cys-Gly]-S-conjugate + L-glutamate | intracellular | 3.4.19.9 | MetaCyc_GH9O_4401_MONOMER | -
MNXR36124_i | S-alkyl-L-cysteine + glycine <=> a [Cys-Gly]-S-conjugate + H2O | intracellular | 3.4.11.2 | MetaCyc_GH9O_2499_MONOMER | -
MNXR36811_i: putrescine aminotransferase | putrescine + 2-oxoglutarate <=> 1-pyrroline + H2O + L-glutamate | intracellular | 2.6.1.82 | MetaCyc_GH9O_4006_MONOMER | -
MNXR8758_i: R07408 | 1-pyrroline + H2O <=> 4-ammoniobutanal | intracellular | 1.4.3.10, 1.5.99.6, 2.6.1.82 | - | -
MNXR63001_i | L-glutamate + N-acetylglutaminylglutamine amide <=> L-glutamine zwitterion + N-acetylglutaminylglutamine | intracellular | - | MetaCyc_GH9O_515_MONOMER or MetaCyc_GH9O_1518_MONOMER | -
MNXR63000_i | H(+) + CoA + H2O + N-acetylglutaminylglutamine <=> acetyl-CoA(4-) + 2 L-glutamine zwitterion | intracellular | - | - | -
MNXR22325_i | CoA + 3,22-dioxochol-4-en-24-oyl-CoA <=> acetyl-CoA(4-) + 3-oxo-23,24-bisnorchol-4-en-22-oyl-CoA | intracellular | 2.3.1.16 | MetaCyc_GH9O_576_MONOMER or MetaCyc_GH9O_4928_MONOMER | -
MNXR62627_i | CoA + 3-oxohexanoyl-CoA <=> acetyl-CoA(4-) + butanoyl-CoA | intracellular | 2.3.1.16 | MetaCyc_GH9O_576_MONOMER or MetaCyc_GH9O_4928_MONOMER | -
MNXR19372_i | CoA + a ribosomal protein-N-acetyl-L-alanine <=> acetyl-CoA(4-) + a ribosomal protein-L-alanine | intracellular | 2.3.1.128 | MetaCyc_GH9O_2359_MONOMER | -
MNXR21332_i | CoA + 4-hydroxybenzoyl-acetyl-CoA <=> acetyl-CoA(4-) + 4-hydroxybenzoyl-CoA(4-) | intracellular | 2.3.1.16 | MetaCyc_GH9O_576_MONOMER or MetaCyc_GH9O_4928_MONOMER | -
MNXR22522_i | 2 H2O + acetyl-CoA(4-) <=> 5 H(+) + CoA + glyoxylate | intracellular | - | - | -
MNXR7278_i: glycine:NAD+ oxidoreductase (deaminating) | H2O + glycine + NAD(+) <=> H(+) + NADH(2-) + NH4(+) + glyoxylate | intracellular | 1.4.1.1, 1.4.1.10 | MetaCyc_GH9O_3792_MONOMER | -
MNXR3074_i | D-threo-isocitrate(3-) <=> succinate(2-) + glyoxylate | intracellular | 4.1.3.1 | MetaCyc_GH9O_5166_MONOMER | -
MNXR62931_i | H(+) + 2-iminoacetate + H2O <=> NH4(+) + glyoxylate | intracellular | 1.4.3.19 | - | -
MNXR14767_i: Cystathionine L-homocysteine-lyase (deaminating) | H2O + cystathionine <=> homocysteine zwitterion + NH4(+) + pyruvate | intracellular | 4.4.1.8 | SG1571 or SG3058 | -
MNXR1067_i: R07641 | 2 H(+) + carbamoyl phosphate(2-) + 2 ADP + phosphate <=> NH4(+) + 2 ATP + bicarbonate | intracellular | 6.3.4.16, 6.3.5.5 | MetaCyc_GH9O_81_MONOMER or MetaCyc_GH9O_82_MONOMER | -
MNXR61852_i | H(+) + ADP + phosphate + malonyl-CoA <=> acetyl-CoA(4-) + ATP + bicarbonate | intracellular | 6.4.1.2 | MetaCyc_GH9O_295_MONOMER or MetaCyc_GH9O_4200_MONOMER or MetaCyc_GH9O_4201_MONOMER | -
MNXR20175_i | H(+) + a carboxylated-biotinylated [BCCP dimer] + ADP + phosphate <=> ATP + bicarbonate + a biotinylated [BCCP dimer] | intracellular | 6.3.4.14 | MetaCyc_GH9O_4201_MONOMER | -
MNXR6776_i | oxaloacetate + phosphate <=> bicarbonate + phosphoenolpyruvate | intracellular | 4.1.1.31 | MetaCyc_GH9O_5094_MONOMER | -
MNXR1539_i: Phosphoenolpyruvate:glycerone phosphotransferase | pyruvate + glycerone phosphate <=> glycerone + phosphoenolpyruvate | intracellular | 2.7.1.121 | MetaCyc_GH9O_5083_MONOMER | -
MNXR37937_i | glycerone + D-glyceraldehyde 3-phosphate <=> beta-D-fructofuranose 6-phosphate(2-) | intracellular | 4.1.2.- | MetaCyc_GH9O_5082_MONOMER | -
MNXR37190_i | H(+) + NADH(2-) + beta-D-fructofuranose 6-phosphate(2-) <=> NAD(+) + D-mannitol 1-phosphate | intracellular | 1.1.1.17 | MetaCyc_GH9O_4568_MONOMER | -
MNXR63912_i | H(+) + NADH(2-) + L-glutamine residue <=> an ubiquinol + NAD(+) | intracellular | 1.6.5.3, 1.6.5.9 | MetaCyc_GH9O_648_MONOMER or MetaCyc_GH9O_649_MONOMER or MetaCyc_GH9O_651_MONOMER or MetaCyc_GH9O_652_MONOMER or MetaCyc_GH9O_653_MONOMER or MetaCyc_GH9O_654_MONOMER or MetaCyc_GH9O_655_MONOMER or MetaCyc_GH9O_656_MONOMER or MetaCyc_GH9O_657_MONOMER or MetaCyc_GH9O_658_MONOMER or MetaCyc_GH9O_659_MONOMER or MetaCyc_GH9O_660_MONOMER | -
MNXR63948_i | (S)-dihydroorotate + L-glutamine residue <=> an ubiquinol + orotate | intracellular | 1.3.5.2, 1.3.99.11 | MetaCyc_GH9O_2498_MONOMER | -
MNXR63940_i | nitrite + H2O + L-glutamine residue <=> an ubiquinol + nitrate | intracellular | 1.7.99.4 | MetaCyc_GH9O_731_MONOMER or MetaCyc_GH9O_733_MONOMER | -
MNXR64189_i | succinate(2-) + L-glutamine residue <=> an ubiquinol + fumarate(2-) | intracellular | 1.3.5.1 | MetaCyc_GH9O_2795_MONOMER or MetaCyc_GH9O_2796_MONOMER | -
MNXR63984_i | H(+) + an ubiquinol + (S)-1-pyrroline-5-carboxylate <=> L-proline + L-glutamine residue | intracellular | - | MetaCyc_GH9O_2420_MONOMER | -
MNXR62045_i | 5 H(+) + NADH(2-) + L-glutamine residue <=> 4 H(+) + an ubiquinol + NAD(+) | intracellular | 1.6.5.3 | MetaCyc_GH9O_648_MONOMER or MetaCyc_GH9O_649_MONOMER or MetaCyc_GH9O_650_MONOMER or MetaCyc_GH9O_651_MONOMER or MetaCyc_GH9O_652_MONOMER or MetaCyc_GH9O_653_MONOMER or MetaCyc_GH9O_654_MONOMER or MetaCyc_GH9O_655_MONOMER or MetaCyc_GH9O_656_MONOMER or MetaCyc_GH9O_657_MONOMER or MetaCyc_GH9O_658_MONOMER or MetaCyc_GH9O_659_MONOMER or MetaCyc_GH9O_660_MONOMER | -
MNXR61449_i | 2 a reduced c-type cytochrome + L-glutamine residue <=> an ubiquinol + 2 ferricytochrome c | intracellular | 1.10.2.2 | - | -
MNXR63906_i | 4 H(+) + 2 H2O + 2 L-glutamine residue <=> 4 H(+) + 2 an ubiquinol + dioxygen | intracellular | 1.10.3.- | - | -
MNXR62271_i | ethanol + L-glutamine residue <=> an ubiquinol + acetaldehyde | intracellular | 1.1.5.5 | MetaCyc_GH9O_1491_MONOMER or MetaCyc_GH9O_1728_MONOMER or MetaCyc_GH9O_2684_MONOMER | -
MNXR63907_i | 8 H(+) + 2 H2O + 2 L-glutamine residue <=> 8 H(+) + 2 an ubiquinol + dioxygen | intracellular | 1.10.3.10 | MetaCyc_GH9O_3131_MONOMER or MetaCyc_GH9O_3132_MONOMER or MetaCyc_GH9O_3133_MONOMER or MetaCyc_GH9O_3134_MONOMER | -
MNXR63900_i | L-glutamine residue + sn-glycerol 3-phosphate(2-) <=> an ubiquinol + glycerone phosphate | intracellular | 1.1.5.3 | MetaCyc_GH9O_696_MONOMER or MetaCyc_GH9O_697_MONOMER or MetaCyc_GH9O_698_MONOMER or MetaCyc_GH9O_4370_MONOMER | -
MNXR62394_i | H2O + pyruvate + L-glutamine residue <=> CO(2) + an ubiquinol + acetate | intracellular | 1.2.5.1 | MetaCyc_GH9O_188_MONOMER or MetaCyc_GH9O_2586_MONOMER | -
MNXR61961_i | beta-D-glucose + L-glutamine residue <=> an ubiquinol + D-glucono-1,5-lactone | intracellular | 1.1.5.2 | MetaCyc_GH9O_207_MONOMER | -
MNXR61934_i | H2O + 13-[O(2')-β-D-glucopyranosyl-β-D-glucopyranosyloxy]docosanoate O(6'')-acetate <=> H(+) + acetate + 13-[O(2')-β-D-glucopyranosyl-β-D-glucopyranosyloxy]docosanoate | intracellular | 3.1.1.6 | MetaCyc_GH9O_3071_MONOMER | -
RXN-13889 | a sophorosyloxyfatty acid 6',6''-diacetate: + H2O <=> a sophorosyloxyfatty acid O(6'')-acetate: + acetate + H(+) | intracellular | - | MetaCyc_GH9O_3071_MONOMER | -
MNXR61935_i | H2O + 13-sophorosyloxydocosanoate 6',6''-diacetate <=> H(+) + acetate + 13-[O(2')-β-D-glucopyranosyl-β-D-glucopyranosyloxy]docosanoate O(6'')-acetate | intracellular | 3.1.1.6 | - | -
RXN-13890 | a sophorosyloxyfatty acid O(6'')-acetate: + H2O <=> a sophorosyloxyfatty acid: + acetate + H(+) | intracellular | - | MetaCyc_GH9O_3071_MONOMER | -
MNXR32316_i | H(+) + S-adenosyl-L-homocysteine + acetate + precorrin-6A <=> precorrin-5(8-) + S-adenosyl-L-methionine + H2O | intracellular | 2.1.1.152 | - | -
MNXR57388_i | H(+) + N2-methylguanine2445 in 23S rRNA + S-adenosyl-L-homocysteine <=> guanine2445 in 23S rRNA + S-adenosyl-L-methionine | intracellular | 2.1.1.173 | MetaCyc_GH9O_2494_MONOMER | -
MNXR62487_i | H(+) + 2-O-methyluridine2552 in 23S rRNA + S-adenosyl-L-homocysteine <=> uridine2552 in 23S rRNA + S-adenosyl-L-methionine | intracellular | 2.1.1.166 | MetaCyc_GH9O_4102_MONOMER | -
MNXR710_i | H(+) + S-adenosyl-L-homocysteine + menaquinol-8 <=> S-adenosyl-L-methionine + 2-demethylmenaquinol-8 | intracellular | 2.1.1.163 | MetaCyc_GH9O_4916_MONOMER | -
MNXR55224_i | H(+) + 1,4-dihydroxy-2-naphthoate + all-trans-Octaprenyl diphosphate <=> diphosphate(3-) + CO(2) + 2-demethylmenaquinol-8 | intracellular | 2.5.1.74 | MetaCyc_GH9O_5057_MONOMER | -
MNXR9564_i | H(+) + N(omega)-hydroxyarginine + CO(2) + succinate(2-) <=> 2-oxoglutarate + dioxygen + L-argininium(1+) | intracellular | 1.14.11.34 | - | -
MNXR24262_i | (R)-2-hydroxyglutarate + dioxygen <=> 2-oxoglutarate + hydrogen peroxide | intracellular | 1.1.3.- | MetaCyc_GH9O_3458_MONOMER | -
MNXR61606_i | 2-oxoglutarate + aromatic amino acid <=> L-glutamate + an aromatic oxo-acid | intracellular | 2.6.1.57 | MetaCyc_GH9O_2512_MONOMER or MetaCyc_GH9O_5222_MONOMER | -
MNXR37935_i | a 5,10-methylene-tetrahydrofolate + ATP + L-glutamate <=> a 5,10-methylene-tetrahydrofolate + ADP + phosphate | intracellular | 6.3.2.17 | MetaCyc_GH9O_603_MONOMER | -
MNXR37110_i | ATP + an N10-formyl-tetrahydrofolate + L-glutamate <=> ADP + an N10-formyl-tetrahydrofolate + phosphate | intracellular | 6.3.2.17 | MetaCyc_GH9O_603_MONOMER | -
MNXR37108_i | a tetrahydrofolate-glutamate + ATP + L-glutamate <=> a tetrahydrofolate-glutamate + ADP + phosphate | intracellular | 6.3.2.17 | MetaCyc_GH9O_603_MONOMER | -
MNXR38010_i | ATP + alpha-N-peptidyl-L-glutamate + L-glutamate <=> a [protein] α-L-glu-α-L-glu + ADP + phosphate | intracellular | 6.3.2.- | MetaCyc_GH9O_2611_MONOMER | -
MNXR63614_i | 2 H2O + 2 ATP + 2 L-glutamine zwitterion + cobyrinate <=> 3 H(+) + 2 ADP + 2 L-glutamate + 2 phosphate + cob(II)yrinic acid a,c diamide(4-) | intracellular | 6.3.5.11 | MetaCyc_GH9O_1068_MONOMER | -
MNXR62101_i | 3 H(+) + flavin mononucleotide + 2 cob(I)yrinate a,c-diamide <=> FMNH2 + 2 cob(II)yrinic acid a,c diamide(4-) | intracellular | 1.16.8.1 | MetaCyc_GH9O_2841_MONOMER | -
MNXR23444_i | H(+) + NADH(2-) + FMNH2 + dioxygen <=> 5,6-dimethylbenzimidazole + D-erythrose 4-phosphate(2-) + unknown + NAD(+) | intracellular | 1.14.99.40 | - | -
MNXR24134_i | selenophosphate + tRNA containing 5-methylaminomethyl-2-thiouridylate <=> tRNA containing 5-methylaminomethyl-2-selenouridine + unknown | intracellular | - | MetaCyc_GH9O_3044_MONOMER | -
MNXR21100_i | H(+) + NADH(2-) + 3-methoxy-4-hydroxyphenylglycolaldehyde <=> 3-methoxy-4-hydroxyphenylglycol + NAD(+) | intracellular | 1.1.1.1 | MetaCyc_GH9O_1491_MONOMER or MetaCyc_GH9O_1728_MONOMER or MetaCyc_GH9O_2684_MONOMER | -
MNXR22914_i | H(+) + NADH(2-) + 3-methylthiopropanal <=> 3-methylthiopropanol + NAD(+) | intracellular | 1.1.1.1 | MetaCyc_GH9O_1491_MONOMER or MetaCyc_GH9O_1728_MONOMER or MetaCyc_GH9O_2684_MONOMER | -
MNXR8926_i: Secondary_alcohol:NAD+ oxidoreductase | H(+) + NADH(2-) + ketone <=> a secondary alcohol + NAD(+) | intracellular | 1.1.1.1, 1.1.1.- | MetaCyc_GH9O_1491_MONOMER or MetaCyc_GH9O_1728_MONOMER or MetaCyc_GH9O_2684_MONOMER | -
RXN66-478 | phytol + NAD(+) <=> phytenal: C20H38O + NADH(2-) + H(+) | intracellular | - | MetaCyc_GH9O_1491_MONOMER or MetaCyc_GH9O_1728_MONOMER or MetaCyc_GH9O_2684_MONOMER | -
MNXR16261_i: 3-Methylbutanol:NAD(P) oxidoreductase | H(+) + NADH(2-) + 3-methylbutanal <=> isoamylol + NAD(+) | intracellular | 1.1.1.1, 1.1.1.265 | MetaCyc_GH9O_1491_MONOMER or MetaCyc_GH9O_1728_MONOMER or MetaCyc_GH9O_2684_MONOMER | -
MNXR56781_i: Hydrogen:NAD+ oxidoreductase | H(+) + NADH(2-) <=> NAD(+) + H2 | intracellular | 1.12.1.2, 1.8.1.15 | MetaCyc_GH9O_1430_MONOMER or MetaCyc_GH9O_1431_MONOMER or MetaCyc_GH9O_3919_MONOMER or MetaCyc_GH9O_3920_MONOMER or MetaCyc_GH9O_3921_MONOMER or MetaCyc_GH9O_3922_MONOMER | -
MNXR59109_i: Reduced ferredoxin:dinitrogen oxidoreductase (ATP-hydrolysing) | H2 <=> 2 H(+) + 2 e(-) | intracellular | 1.18.6.1 | MetaCyc_GH9O_3536_MONOMER | -
MNXR64198_i | thioredoxin <=> thioredoxin disulfide + 2 e(-) | intracellular | - | - | -
MNXR63596_i | thioredoxin + a protein-L-methionine-(S)-S-oxide <=> thioredoxin disulfide + H2O + L-methionine zwitterion | intracellular | 1.8.4.11 | MetaCyc_GH9O_5537_MONOMER | -
MNXR8095_i: S-adenosyl-L-methionine:fluoride adenosyltransferase | 5'-deoxy-5'-fluoroadenosine + L-methionine zwitterion <=> S-adenosyl-L-methionine + fluoride | intracellular | 2.5.1.63 | - | -
MNXR62389_i | S-adenosyl-L-homocysteine + malonyl-CoA methyl ester <=> S-adenosyl-L-methionine + malonyl-CoA | intracellular | 2.1.1.197 | - | -
MNXR63809_i | holo-[acyl-carrier protein] + malonyl-CoA <=> CoA + a malonate decarboxylase (malonyl form) | intracellular | 2.3.1.- | MetaCyc_GH9O_2326_MONOMER | -
MNXR23978_i | H(+) + a malonate decarboxylase (malonyl form) <=> CO(2) + a malonate decarboxylase (acetyl form) | intracellular | 4.1.1.87 | - | -
MNXR23977_i | malonate(2-) + a malonate decarboxylase (acetyl form) <=> acetate + a malonate decarboxylase (malonyl form) | intracellular | 2.3.1.187 | - | -
MNXR20224_i | acetate + ATP + a [citrate-lyase] (thiol form) <=> diphosphate(3-) + AMP + a [citrate-lyase] (acetyl form) | intracellular | 6.2.1.22 | - | -
MNXR19391_i | S-acetylphosphopantotheine(2-) + a [citrate-lyase] (thiol form) <=> D-pantetheine 4'-phosphate + a [citrate-lyase] (acetyl form) | intracellular | 2.3.1.49 | - | -
MNXR20227_i | 6 H2O + a [citrate-lyase] (acetyl form) <=> 6 acetate + a [citrate-lyase] (thiol form) | intracellular | 3.1.2.16 | - | -
MNXR20229_i | citrate + a [citrate-lyase] (acetyl form) <=> a [citrate-lyase] (citryl form) + acetate | intracellular | 2.8.3.10 | MetaCyc_GH9O_70_MONOMER or MetaCyc_GH9O_2930_MONOMER | -
MNXR20228_i | oxaloacetate + a [citrate-lyase] (acetyl form) <=> a [citrate-lyase] (citryl form) | intracellular | 4.1.3.34 | MetaCyc_GH9O_70_MONOMER or MetaCyc_GH9O_2930_MONOMER | -
MNXR55232_i | 2-Amino-4-hydroxy-6-hydroxymethyl-7,8-dihydropteridine diphosphate + 4-(β-D-ribofuranosyl)aminobenzene-5'-phosphate <=> 2 H(+) + diphosphate(3-) + 7,8-H2pterin-6-yl-methyl-4-(β-D-ribofuranosyl)aminobenzene 5'-phosphate | intracellular | - | MetaCyc_GH9O_4099_MONOMER | -
MNXR20784_i | H(+) + canavaninosuccinate + diphosphate(3-) + AMP <=> O-ureidohomoserine + ATP + L-aspartate(1-) | intracellular | 6.3.4.5 | MetaCyc_GH9O_4092_MONOMER | -
MNXR23556_i | carbamoyl phosphate(2-) + L-canaline <=> O-ureidohomoserine + phosphate | intracellular | 2.1.3.- | MetaCyc_GH9O_5608_MONOMER or MetaCyc_GH9O_5615_MONOMER | -
MNXR36924_i | an L-amino acid + L-aspartate(1-) <=> a dipetide with aspartate at N-terminal + H2O | intracellular | 3.4.13.21 | MetaCyc_GH9O_5173_MONOMER | -
MNXR55084_i | H(+) + succinate(2-) + Iminoaspartate <=> L-aspartate(1-) + fumarate(2-) | intracellular | 1.4.3.-, 1.4.3.16 | MetaCyc_GH9O_334_MONOMER | -
MNXR22505_i | L-canavanine + fumarate(2-) <=> canavaninosuccinate | intracellular | 4.3.2.1 | MetaCyc_GH9O_5098_MONOMER | -
MNXR20707_i | diphosphate(3-) + AMP + 3-phenylpropionyl-CoA <=> CoA + 3-phenylpropionate + ATP | intracellular | - | - | -
MNXR62135_i | selenophosphate + O-phospho-L-seryl-tRNA(Sec) <=> diphosphate(3-) + H2O + L-selenocysteinyl-tRNA(Sec) | intracellular | 2.9.1.2 | MetaCyc_GH9O_4565_MONOMER | -
MNXR59141_i: Deoxynucleoside triphosphate:DNA deoxynucleotidyltransferase | 2'-deoxyribonucleoside triphosphate + DNA <=> diphosphate(3-) + DNA | intracellular | 2.7.7.31, 2.7.7.49, 2.7.7.7 | MetaCyc_GH9O_122_MONOMER or MetaCyc_GH9O_294_MONOMER or MetaCyc_GH9O_1142_MONOMER or MetaCyc_GH9O_1143_MONOMER or MetaCyc_GH9O_1291_MONOMER or MetaCyc_GH9O_2319_MONOMER or MetaCyc_GH9O_2897_MONOMER or MetaCyc_GH9O_3081_MONOMER or MetaCyc_GH9O_3282_MONOMER or MetaCyc_GH9O_3342_MONOMER or MetaCyc_GH9O_4766_MONOMER or MetaCyc_GH9O_4950_MONOMER or MetaCyc_GH9O_5623_MONOMER | -
MNXR36914_i | DNA + 2,6-diamino-5-formamido-4-hydroxypyrimidine <=> a DNA containing ring-opened 7-methylguanine + H2O | intracellular | 3.2.2.23 | MetaCyc_GH9O_4614_MONOMER | -
MNXR61647_i | H2O + DNA <=> a 5'-phospho terminated DNA + a 3'-hydroxy terminated DNA | intracellular | 3.1.21.7 | MetaCyc_GH9O_5732_MONOMER | -
MNXR61655_i | H2O + a RNA-DNA hybrid <=> DNA + a nucleoside monophosphate | intracellular | 3.1.26.4 | MetaCyc_GH9O_293_MONOMER or MetaCyc_GH9O_3343_MONOMER | -
MNXR37944_i | a tRNA precursor with a 5' extension and a long 3' trailer <=> a tRNA precursor with a 5' extension + a nucleoside monophosphate | intracellular | 3.1.13.1 | MetaCyc_GH9O_1550_MONOMER | -
MNXR37999_i | ribonucleoside diphosphate + a tRNA precursor with a 5' extension <=> a tRNA precursor with a 5' extension and a short 3' extension + phosphate | intracellular | 2.7.7.56 | MetaCyc_GH9O_3989_MONOMER | -
MNXR38001_i | a tRNA precursor with a 5' extension and a short 3' extension <=> a tRNA precursor with a 5' extension + a nucleoside monophosphate | intracellular | 3.1.13.5 | MetaCyc_GH9O_1397_MONOMER | -
MNXR24308_i | a tRNA precursor with a 5' extension <=> a single-stranded RNA + an uncharged tRNA | intracellular | 3.1.26.5 | MetaCyc_GH9O_666_MONOMER or MetaCyc_GH9O_1884_MONOMER or MetaCyc_GH9O_4188_MONOMER or MetaCyc_GH9O_4770_MONOMER | -
MNXR19663_i | RNase III mRNA processing substrate <=> RNase III processing product mRNA + 2 a single-stranded RNA | intracellular | 3.1.26.3 | MetaCyc_GH9O_666_MONOMER or MetaCyc_GH9O_1884_MONOMER or MetaCyc_GH9O_4188_MONOMER | -
MNXR24321_i | RNase E mRNA processing substrate <=> RNase E processing product mRNA + a single-stranded RNA | intracellular | 3.1.26.12 | MetaCyc_GH9O_666_MONOMER or MetaCyc_GH9O_1884_MONOMER or MetaCyc_GH9O_2337_MONOMER or MetaCyc_GH9O_4188_MONOMER | -
MNXR19661_i | RNase E degradation substrate mRNA <=> a single-stranded RNA | intracellular | 3.1.26.12 | MetaCyc_GH9O_666_MONOMER or MetaCyc_GH9O_1884_MONOMER or MetaCyc_GH9O_2337_MONOMER or MetaCyc_GH9O_4188_MONOMER | -
MNXR24322_i | 5S rRNA + 2 a single-stranded RNA <=> 9S rRNA | intracellular | 3.1.26.12 | MetaCyc_GH9O_666_MONOMER or MetaCyc_GH9O_1884_MONOMER or MetaCyc_GH9O_2337_MONOMER or MetaCyc_GH9O_4188_MONOMER | -
MNXR24323_i | RNase G degradation substrate mRNA <=> 2 a single-stranded RNA | intracellular | 3.1.26.12 | MetaCyc_GH9O_666_MONOMER or MetaCyc_GH9O_1884_MONOMER or MetaCyc_GH9O_2337_MONOMER or MetaCyc_GH9O_4188_MONOMER | -
MNXR19665_i | a tRNA precursor with a 5' extension and a short 3' extension <=> a single-stranded RNA + a tRNA precursor with a short 3' extension | intracellular | 3.1.26.5 | MetaCyc_GH9O_666_MONOMER or MetaCyc_GH9O_1884_MONOMER or MetaCyc_GH9O_4188_MONOMER or MetaCyc_GH9O_4770_MONOMER | -
MNXR38000_i | ribonucleoside diphosphate + an uncharged tRNA <=> a tRNA precursor with a short 3' extension + phosphate | intracellular | 2.7.7.56 | MetaCyc_GH9O_3989_MONOMER | -
MNXR38002_i | a tRNA precursor with a short 3' extension <=> an uncharged tRNA + a nucleoside monophosphate | intracellular | 3.1.13.5 | MetaCyc_GH9O_1397_MONOMER | -
MNXR38004_i | a nucleoside monophosphate <=> mutated tRNA | intracellular | 3.1.13.1 | MetaCyc_GH9O_1550_MONOMER | -
MNXR37948_i | DNA <=> a nucleoside monophosphate | intracellular | 3.1.11.- | MetaCyc_GH9O_3282_MONOMER | -
MNXR61639_i | H2O + oligonucleotide <=> a nucleoside monophosphate | intracellular | 3.1.13.3 | MetaCyc_GH9O_5472_MONOMER | -